One subsystem of Phyllobacterium_sp_MAG_01_testmultiplegenomes (TheMEMOLab/SalmonMicrobialGenomeAtlas_SMGA), a genome-scale metabolic model of an organism or community that the file does not name: 6 reactions and 8 genes.
The model file names no subsystems; reactions are grouped by the subsystem or pathway that their identifiers have in BiGG, VMH, KEGG or MetaCyc, so a group may be only a fragment of its pathway.

- H2O + Cellobiose → 2 D-Glucose in the cytosol. cellobiose glucohydrolase (EC 3.2.1.21, 3.2.1.74), encoded by Phyllobacterium_sp._MAG_01__testmultiplegenomes.RAST.CDS.181 or Phyllobacterium_sp._MAG_01__testmultiplegenomes.RAST.CDS.183 or Phyllobacterium_sp._MAG_01__testmultiplegenomes.RAST.CDS.169.
- Phosphate + Maltose ⇌ D-Glucose + Beta D Glucose 1 phosphate in the cytosol. Maltose phosphate 1 beta D glucosyltransferase (EC 2.4.1.8), encoded by Phyllobacterium_sp._MAG_01__testmultiplegenomes.RAST.CDS.3386.
- H2O + Maltotriose ⇌ Maltose + D-Glucose in the cytosol. Maltodextrin glucosidase maltotriose (EC 2.4.1.8, 3.2.1.20), encoded by Phyllobacterium_sp._MAG_01__testmultiplegenomes.RAST.CDS.3379.
- H2O + Maltose → 2 D-Glucose in the cytosol. maltose glucohydrolase (EC 3.2.1.20), encoded by Phyllobacterium_sp._MAG_01__testmultiplegenomes.RAST.CDS.3379.
- ATP + D-Glucose 1-phosphate → Diphosphate + ADPglucose in the cytosol. ATP alpha D glucose 1 phosphate adenylyltransferase (EC 2.7.7.27), encoded by Phyllobacterium_sp._MAG_01__testmultiplegenomes.RAST.CDS.3384.
- D-Glucose 1-phosphate + CTP → Diphosphate + CDP-glucose in the cytosol. CTP alpha D glucose 1 phosphate cytidylyltransferase (EC 2.7.7.33), encoded by Phyllobacterium_sp._MAG_01__testmultiplegenomes.RAST.CDS.3276 or Phyllobacterium_sp._MAG_01__testmultiplegenomes.RAST.CDS.3417.

Subsystem: Starch and sucrose metabolism